One subsystem of output_orthofinder_from_UTI89 (PaulineGHG/aucomana), a genome-scale metabolic model of an organism or community that the file does not name: 4 reactions and 5 genes.

1. 2,3,4-saturated fatty acyl-CoA synthetase
   a 2,3,4-saturated fatty acid + CoA + ATP → a 2,3,4-saturated fatty acyl CoA + diphosphate + AMP  (cytosol)
   Genes: ECIAI1_1874

2. putative crotonase
   a (2E)-2-enoyl-CoA + H2O → a 2,3,4-saturated (3S)-3-hydroxyacyl-CoA  (cytosol)
   Genes: ECIAI1_4039

3. putative enzyme
   a 2,3,4-saturated (3S)-3-hydroxyacyl-CoA + NAD+ → NADH + a 2,3,4-saturated 3-oxoacyl-CoA + H+  (cytosol)
   Genes: (ECIAI1_2418) or (ECIAI1_4039)

4. acetyl-CoA acetyltransferase
   CoA + a 2,3,4-saturated 3-oxoacyl-CoA → a 2,3,4-saturated fatty acyl CoA + acetyl-CoA  (cytosol)
   Genes: (ECIAI1_4038) or (ECIAI1_2419)

Subsystem: fatty acid beta-oxidation II (peroxisome)